Lactobacillus plantarum subsp. plantarum strain wikim18 (Tjmoutinho/Lactobacillus): Tryptophan metabolism
Organism: Lactiplantibacillus plantarum subsp. plantarum
3 reactions and 2 genes.
The model file names no subsystems; reactions are grouped by the subsystem or pathway that their identifiers have in BiGG, VMH, KEGG or MetaCyc, so a group may be only a fragment of its pathway.

1. rxn03366 (rxn03366_c), EC 1.2.1.-
   H2O + NADP + 5-(2'-Formylethyl)-4,6-dihydroxypicolinate <=> NADPH + 2 H+ + 5-(2'-Carboxyethyl)-4,6-dihydroxypicolinate  (cytosol)
   Genes: 337330_._6_._peg_._2545

2. rxn03365 (rxn03365_c), EC 1.2.1.-
   H2O + NAD + 5-(2'-Formylethyl)-4,6-dihydroxypicolinate <=> NADH + 2 H+ + 5-(2'-Carboxyethyl)-4,6-dihydroxypicolinate  (cytosol)
   Genes: 337330_._6_._peg_._2545

3. Indole-3-acetamide amidohydrolase (rxn02222_c), EC 3.5.1.4
   H2O + Indole-3-acetamide => NH3 + Indoleacetate  (cytosol)
   Genes: 337330_._6_._peg_._2600

Genes: 337330_._6_._peg_._2545, 337330_._6_._peg_._2600